SRR9275512.asm1 (Gibbons-Lab/2021_microbiome_course_data): Purine metabolism (De novo)
Organism: an organism or community that the file does not name
3 reactions and 4 genes.
The model file names no subsystems; reactions are grouped by the subsystem or pathway that their identifiers have in BiGG, VMH, KEGG or MetaCyc, so a group may be only a fragment of its pathway.

reaction | equation | compartment | EC | gene rule | PMID
PPRGL: Phosphoribosylamine---glycine ligase | ATP + Glycine + 5-Phospho-beta-D-ribosylamine ⇌ ADP + N1-(5-Phospho-D-ribosyl)glycinamide + H+ + Phosphate | cytosol | 6.3.4.13 | k141_31_11 | -
PRFGCL: Phosphoribosylformylglycinamidine cyclo-ligase | ATP + 2-(Formamido)-N1-(5-phospho-D-ribosyl)acetamidine → ADP + 5-amino-1-(5-phospho-D-ribosyl)imidazole + Phosphate + H+ | cytosol | 6.3.3.1 | k141_31_10 | -
AIRC1: Phosphoribosylaminoimidazole carboxylase  ATP dependent | 5-amino-1-(5-phospho-D-ribosyl)imidazole + ATP + CO2 + H2O → 5-amino-1-(5-phospho-D-ribosyl)imidazole-4-carboxylate + ADP + 2 H+ + Phosphate | cytosol | - | k141_31_14 and k141_31_15 | -

Genes: k141_31_14, k141_31_15, k141_31_11, k141_31_10